Biosynthesis of amino acids - Candidatus Chazhemtobacterium aquaticus
KEGG pathway caqa01230
Organism: Candidatus Chazhemtobacterium aquaticus (Prokaryotes > Bacteria > Bacteria incertae sedis > Chazhemtobacterium)
Derived from the reference map by orthology, which does not show that the pathway is active here.
Only part of this genome's gene assignments is listed here.
Class: Pathway map

[Reactions]
3-Phospho-D-glycerate <=> 2-Phospho-D-glycerate. 2-Phospho-D-glycerate <=> 3-Phospho-D-glycerate (R01518, EC 5.4.2.12). Catalysed by 2,3-bisphosphoglycerate-independent phosphoglycerate mutase: MICH65_0625.
2-Phospho-D-glycerate <=> Phosphoenolpyruvate. 2-Phospho-D-glycerate <=> Phosphoenolpyruvate + H2O (R00658, EC 4.2.1.11). Catalysed by enolase 1/2/3: MICH65_0626.
D-Ribulose 5-phosphate <=> D-Ribose 5-phosphate. D-Ribose 5-phosphate <=> D-Ribulose 5-phosphate (R01056, EC 5.3.1.6). Catalysed by ribose 5-phosphate isomerase B: MICH65_0105.
D-Fructose 1,6-bisphosphate <=> D-Glyceraldehyde 3-phosphate. D-Fructose 1,6-bisphosphate <=> Glycerone phosphate + D-Glyceraldehyde 3-phosphate (R01068, EC 4.1.2.13). Catalysed by fructose-bisphosphate aldolase, class I: MICH65_0100.

[Modules complete in this genome]
Glycolysis, core module involving three-carbon compounds (M00002)
